Metabolic pathways - Aggregatibacter actinomycetemcomitans HK1651 (part 1 of 5)
KEGG pathway aah01100
Organism: Aggregatibacter actinomycetemcomitans HK1651 (Prokaryotes > Bacteria > other Gammaproteobacteria > Aggregatibacter)
Genes are placed on KEGG's reference pathway by orthology. The organism may not use every step.
Class: Pathway map

Fatty acid biosynthesis, elongation (module M00083, complete in this genome):
(1) Acetyl-[acyl-carrier protein] + Malonyl-[acyl-carrier protein] <=> Acetoacetyl-[acp]. Acetyl-[acyl-carrier protein] + Malonyl-[acyl-carrier protein] <=> Acetoacetyl-[acp] + CO2 + Acyl-carrier protein (R04355, EC 2.3.1.179, 2.3.1.41). Catalysed by 3-oxoacyl-[acyl-carrier-protein] synthase I: CF65_00759, CF65_01182; 3-oxoacyl-[acyl-carrier-protein] synthase II: CF65_01177.
(2) Acetoacetyl-[acp] <=> (3R)-3-Hydroxybutanoyl-[acyl-carrier protein]. (3R)-3-Hydroxybutanoyl-[acyl-carrier protein] + NADP+ <=> Acetoacetyl-[acp] + NADPH + H+ (R04533, EC 1.1.1.100). Catalysed by 3-oxoacyl-[acyl-carrier protein] reductase: CF65_00269, CF65_01179.
(3) (3R)-3-Hydroxybutanoyl-[acyl-carrier protein] <=> But-2-enoyl-[acyl-carrier protein]. (3R)-3-Hydroxybutanoyl-[acyl-carrier protein] <=> But-2-enoyl-[acyl-carrier protein] + H2O (R04428, EC 4.2.1.59). Catalysed by 3-hydroxyacyl-[acyl-carrier protein] dehydratase / trans-2-decenoyl-[acyl-carrier protein] isomerase: CF65_02269; 3-hydroxyacyl-[acyl-carrier-protein] dehydratase: CF65_00611.
(4) But-2-enoyl-[acyl-carrier protein] <=> Butyryl-[acp]. Butyryl-[acp] + NAD+ <=> But-2-enoyl-[acyl-carrier protein] + NADH + H+ (R04429, EC 1.3.1.9). Catalysed by enoyl-[acyl-carrier protein] reductase I: CF65_01738. Alternatively: Butyryl-[acp] + NADP+ <=> But-2-enoyl-[acyl-carrier protein] + NADPH + H+ (R04430, EC 1.3.1.10). Catalysed by enoyl-[acyl-carrier protein] reductase I: CF65_01738.
(5) Butyryl-[acp] + Malonyl-[acyl-carrier protein] <=> 3-Oxohexanoyl-[acp]. Butyryl-[acp] + Malonyl-[acyl-carrier protein] <=> 3-Oxohexanoyl-[acp] + CO2 + Acyl-carrier protein (R04952, EC 2.3.1.179, 2.3.1.41). Catalysed by 3-oxoacyl-[acyl-carrier-protein] synthase I: CF65_00759, CF65_01182; 3-oxoacyl-[acyl-carrier-protein] synthase II: CF65_01177.
(6) 3-Oxohexanoyl-[acp] <=> (3R)-3-Hydroxyhexanoyl-[acyl-carrier protein]. (3R)-3-Hydroxyhexanoyl-[acyl-carrier protein] + NADP+ <=> 3-Oxohexanoyl-[acp] + NADPH + H+ (R04953, EC 1.1.1.100). Catalysed by 3-oxoacyl-[acyl-carrier protein] reductase: CF65_00269, CF65_01179.
(7) (3R)-3-Hydroxyhexanoyl-[acyl-carrier protein] <=> trans-Hex-2-enoyl-[acp]. (3R)-3-Hydroxyhexanoyl-[acyl-carrier protein] <=> trans-Hex-2-enoyl-[acp] + H2O (R04954, EC 4.2.1.59). Catalysed by 3-hydroxyacyl-[acyl-carrier protein] dehydratase / trans-2-decenoyl-[acyl-carrier protein] isomerase: CF65_02269; 3-hydroxyacyl-[acyl-carrier-protein] dehydratase: CF65_00611.
(8) trans-Hex-2-enoyl-[acp] <=> Hexanoyl-[acp]. Hexanoyl-[acp] + NAD+ <=> trans-Hex-2-enoyl-[acp] + NADH + H+ (R04955, EC 1.3.1.9). Catalysed by enoyl-[acyl-carrier protein] reductase I: CF65_01738. Alternatively: Hexanoyl-[acp] + NADP+ <=> trans-Hex-2-enoyl-[acp] + NADPH + H+ (R04956, EC 1.3.1.10). Catalysed by enoyl-[acyl-carrier protein] reductase I: CF65_01738.
(9) Hexanoyl-[acp] + Malonyl-[acyl-carrier protein] <=> 3-Oxooctanoyl-[acp]. Hexanoyl-[acp] + Malonyl-[acyl-carrier protein] <=> 3-Oxooctanoyl-[acp] + CO2 + Acyl-carrier protein (R04957, EC 2.3.1.179, 2.3.1.41). Catalysed by 3-oxoacyl-[acyl-carrier-protein] synthase I: CF65_00759, CF65_01182; 3-oxoacyl-[acyl-carrier-protein] synthase II: CF65_01177.
(10) 3-Oxooctanoyl-[acp] <=> (3R)-3-Hydroxyoctanoyl-[acyl-carrier protein]. (3R)-3-Hydroxyoctanoyl-[acyl-carrier protein] + NADP+ <=> 3-Oxooctanoyl-[acp] + NADPH + H+ (R04536, EC 1.1.1.100). Catalysed by 3-oxoacyl-[acyl-carrier protein] reductase: CF65_00269, CF65_01179.
(11) (3R)-3-Hydroxyoctanoyl-[acyl-carrier protein] <=> trans-Oct-2-enoyl-[acp]. (3R)-3-Hydroxyoctanoyl-[acyl-carrier protein] <=> trans-Oct-2-enoyl-[acp] + H2O (R04537, EC 4.2.1.59). Catalysed by 3-hydroxyacyl-[acyl-carrier protein] dehydratase / trans-2-decenoyl-[acyl-carrier protein] isomerase: CF65_02269; 3-hydroxyacyl-[acyl-carrier-protein] dehydratase: CF65_00611.
(12) trans-Oct-2-enoyl-[acp] <=> Octanoyl-[acp]. Octanoyl-[acp] + NAD+ <=> trans-Oct-2-enoyl-[acp] + NADH + H+ (R04958, EC 1.3.1.9). Catalysed by enoyl-[acyl-carrier protein] reductase I: CF65_01738. Alternatively: Octanoyl-[acp] + NADP+ <=> trans-Oct-2-enoyl-[acp] + NADPH + H+ (R04959, EC 1.3.1.10). Catalysed by enoyl-[acyl-carrier protein] reductase I: CF65_01738.
(13) Octanoyl-[acp] + Malonyl-[acyl-carrier protein] <=> 3-Oxodecanoyl-[acp]. Octanoyl-[acp] + Malonyl-[acyl-carrier protein] <=> 3-Oxodecanoyl-[acp] + CO2 + Acyl-carrier protein (R04960, EC 2.3.1.179, 2.3.1.41). Catalysed by 3-oxoacyl-[acyl-carrier-protein] synthase I: CF65_00759, CF65_01182; 3-oxoacyl-[acyl-carrier-protein] synthase II: CF65_01177.
(14) 3-Oxodecanoyl-[acp] <=> (3R)-3-Hydroxydecanoyl-[acyl-carrier protein]. (3R)-3-Hydroxydecanoyl-[acyl-carrier protein] + NADP+ <=> 3-Oxodecanoyl-[acp] + NADPH (R04534, EC 1.1.1.100). Catalysed by 3-oxoacyl-[acyl-carrier protein] reductase: CF65_00269, CF65_01179.
(15) (3R)-3-Hydroxydecanoyl-[acyl-carrier protein] <=> trans-Dec-2-enoyl-[acp]. (3R)-3-Hydroxydecanoyl-[acyl-carrier protein] <=> trans-Dec-2-enoyl-[acp] + H2O (R04535, EC 4.2.1.59). Catalysed by 3-hydroxyacyl-[acyl-carrier protein] dehydratase / trans-2-decenoyl-[acyl-carrier protein] isomerase: CF65_02269; 3-hydroxyacyl-[acyl-carrier-protein] dehydratase: CF65_00611.
(16) trans-Dec-2-enoyl-[acp] <=> Decanoyl-[acp]. Decanoyl-[acp] + NAD+ <=> trans-Dec-2-enoyl-[acp] + NADH + H+ (R04961, EC 1.3.1.9). Catalysed by enoyl-[acyl-carrier protein] reductase I: CF65_01738. Alternatively: Decanoyl-[acp] + NADP+ <=> trans-Dec-2-enoyl-[acp] + NADPH + H+ (R04962, EC 1.3.1.10). Catalysed by enoyl-[acyl-carrier protein] reductase I: CF65_01738.
(17) Decanoyl-[acp] + Malonyl-[acyl-carrier protein] <=> 3-Oxododecanoyl-[acp]. Decanoyl-[acp] + Malonyl-[acyl-carrier protein] <=> 3-Oxododecanoyl-[acp] + CO2 + Acyl-carrier protein (R04963, EC 2.3.1.179, 2.3.1.41). Catalysed by 3-oxoacyl-[acyl-carrier-protein] synthase I: CF65_00759, CF65_01182; 3-oxoacyl-[acyl-carrier-protein] synthase II: CF65_01177.
(18) 3-Oxododecanoyl-[acp] <=> (3R)-3-Hydroxydodecanoyl-[acyl-carrier protein]. (3R)-3-Hydroxydodecanoyl-[acyl-carrier protein] + NADP+ <=> 3-Oxododecanoyl-[acp] + NADPH + H+ (R04964, EC 1.1.1.100). Catalysed by 3-oxoacyl-[acyl-carrier protein] reductase: CF65_00269, CF65_01179.
(19) (3R)-3-Hydroxydodecanoyl-[acyl-carrier protein] <=> trans-Dodec-2-enoyl-[acp]. (3R)-3-Hydroxydodecanoyl-[acyl-carrier protein] <=> trans-Dodec-2-enoyl-[acp] + H2O (R04965, EC 4.2.1.59). Catalysed by 3-hydroxyacyl-[acyl-carrier protein] dehydratase / trans-2-decenoyl-[acyl-carrier protein] isomerase: CF65_02269; 3-hydroxyacyl-[acyl-carrier-protein] dehydratase: CF65_00611.
(20) trans-Dodec-2-enoyl-[acp] <=> Dodecanoyl-[acyl-carrier protein]. Dodecanoyl-[acyl-carrier protein] + NAD+ <=> trans-Dodec-2-enoyl-[acp] + NADH + H+ (R04724, EC 1.3.1.9). Catalysed by enoyl-[acyl-carrier protein] reductase I: CF65_01738. Alternatively: Dodecanoyl-[acyl-carrier protein] + NADP+ <=> trans-Dodec-2-enoyl-[acp] + NADPH + H+ (R04725, EC 1.3.1.10). Catalysed by enoyl-[acyl-carrier protein] reductase I: CF65_01738.
(21) Dodecanoyl-[acyl-carrier protein] + Malonyl-[acyl-carrier protein] <=> 3-Oxotetradecanoyl-[acp]. Dodecanoyl-[acyl-carrier protein] + Malonyl-[acyl-carrier protein] <=> 3-Oxotetradecanoyl-[acp] + CO2 + Acyl-carrier protein (R04726, EC 2.3.1.179, 2.3.1.41). Catalysed by 3-oxoacyl-[acyl-carrier-protein] synthase I: CF65_00759, CF65_01182; 3-oxoacyl-[acyl-carrier-protein] synthase II: CF65_01177.
(22) 3-Oxotetradecanoyl-[acp] <=> (3R)-3-Hydroxytetradecanoyl-[acyl-carrier protein]. (3R)-3-Hydroxytetradecanoyl-[acyl-carrier protein] + NADP+ <=> 3-Oxotetradecanoyl-[acp] + NADPH + H+ (R04566, EC 1.1.1.100). Catalysed by 3-oxoacyl-[acyl-carrier protein] reductase: CF65_00269, CF65_01179.
(23) (3R)-3-Hydroxytetradecanoyl-[acyl-carrier protein] <=> trans-Tetradec-2-enoyl-[acp]. (3R)-3-Hydroxytetradecanoyl-[acyl-carrier protein] <=> trans-Tetradec-2-enoyl-[acp] + H2O (R04568, EC 4.2.1.59). Catalysed by 3-hydroxyacyl-[acyl-carrier protein] dehydratase / trans-2-decenoyl-[acyl-carrier protein] isomerase: CF65_02269; 3-hydroxyacyl-[acyl-carrier-protein] dehydratase: CF65_00611.
(24) trans-Tetradec-2-enoyl-[acp] <=> Tetradecanoyl-[acp]. Tetradecanoyl-[acp] + NAD+ <=> trans-Tetradec-2-enoyl-[acp] + NADH + H+ (R04966, EC 1.3.1.9). Catalysed by enoyl-[acyl-carrier protein] reductase I: CF65_01738. Alternatively: Tetradecanoyl-[acp] + NADP+ <=> trans-Tetradec-2-enoyl-[acp] + NADPH + H+ (R04967, EC 1.3.1.10). Catalysed by enoyl-[acyl-carrier protein] reductase I: CF65_01738.
(25) Tetradecanoyl-[acp] + Malonyl-[acyl-carrier protein] <=> 3-Oxohexadecanoyl-[acp]. Tetradecanoyl-[acp] + Malonyl-[acyl-carrier protein] <=> 3-Oxohexadecanoyl-[acp] + CO2 + Acyl-carrier protein (R04968, EC 2.3.1.179, 2.3.1.41). Catalysed by 3-oxoacyl-[acyl-carrier-protein] synthase I: CF65_00759, CF65_01182; 3-oxoacyl-[acyl-carrier-protein] synthase II: CF65_01177.
(26) 3-Oxohexadecanoyl-[acp] <=> (3R)-3-Hydroxypalmitoyl-[acyl-carrier protein]. (3R)-3-Hydroxypalmitoyl-[acyl-carrier protein] + NADP+ <=> 3-Oxohexadecanoyl-[acp] + NADPH + H+ (R04543, EC 1.1.1.100). Catalysed by 3-oxoacyl-[acyl-carrier protein] reductase: CF65_00269, CF65_01179.
(27) (3R)-3-Hydroxypalmitoyl-[acyl-carrier protein] <=> trans-Hexadec-2-enoyl-[acp]. (3R)-3-Hydroxypalmitoyl-[acyl-carrier protein] <=> trans-Hexadec-2-enoyl-[acp] + H2O (R04544, EC 4.2.1.59). Catalysed by 3-hydroxyacyl-[acyl-carrier protein] dehydratase / trans-2-decenoyl-[acyl-carrier protein] isomerase: CF65_02269; 3-hydroxyacyl-[acyl-carrier-protein] dehydratase: CF65_00611.
(28) trans-Hexadec-2-enoyl-[acp] <=> Hexadecanoyl-[acp]. Hexadecanoyl-[acp] + NAD+ <=> trans-Hexadec-2-enoyl-[acp] + NADH + H+ (R04969, EC 1.3.1.9). Catalysed by enoyl-[acyl-carrier protein] reductase I: CF65_01738. Alternatively: Hexadecanoyl-[acp] + NADP+ <=> trans-Hexadec-2-enoyl-[acp] + NADPH + H+ (R04970, EC 1.3.1.10). Catalysed by enoyl-[acyl-carrier protein] reductase I: CF65_01738.

Tetrahydrofolate biosynthesis, GTP => THF (module M00126, complete in this genome):
(1) GTP <=> Formamidopyrimidine nucleoside triphosphate. GTP + H2O <=> Formamidopyrimidine nucleoside triphosphate (R00428, EC 3.5.4.16). Catalysed by GTP cyclohydrolase IA: CF65_01663.
(2) Formamidopyrimidine nucleoside triphosphate <=> 2,5-Diaminopyrimidine nucleoside triphosphate. Formamidopyrimidine nucleoside triphosphate + H2O <=> 2,5-Diaminopyrimidine nucleoside triphosphate + Formate (R05046, EC 3.5.4.16). Catalysed by GTP cyclohydrolase IA: CF65_01663.
(3) 2,5-Diaminopyrimidine nucleoside triphosphate <=> 2,5-Diamino-6-(5'-triphosphoryl-3',4'-trihydroxy-2'-oxopentyl)-amino-4-oxopyrimidine (R05048, EC 3.5.4.16). Catalysed by GTP cyclohydrolase IA: CF65_01663.
(4) 2,5-Diamino-6-(5'-triphosphoryl-3',4'-trihydroxy-2'-oxopentyl)-amino-4-oxopyrimidine <=> 7,8-Dihydroneopterin 3'-triphosphate. 7,8-Dihydroneopterin 3'-triphosphate + H2O <=> 2,5-Diamino-6-(5'-triphosphoryl-3',4'-trihydroxy-2'-oxopentyl)-amino-4-oxopyrimidine (R04639, EC 3.5.4.16). Catalysed by GTP cyclohydrolase IA: CF65_01663.
(5) 7,8-Dihydroneopterin 3'-triphosphate <=> Dihydroneopterin phosphate. 7,8-Dihydroneopterin 3'-triphosphate + H2O <=> Dihydroneopterin phosphate + Diphosphate (R04638, EC 3.6.1.67). Catalysed by dihydroneopterin triphosphate diphosphatase: CF65_02850.
(6) Dihydroneopterin phosphate <=> 7,8-Dihydroneopterin. Reaction R04621. No gene is listed for this step.
(7) 7,8-Dihydroneopterin <=> 6-(Hydroxymethyl)-7,8-dihydropterin. 7,8-Dihydroneopterin <=> Glycolaldehyde + 6-(Hydroxymethyl)-7,8-dihydropterin (R03504, EC 4.1.2.25). Catalysed by 7,8-dihydroneopterin aldolase/epimerase/oxygenase: CF65_00076.
(8) 6-(Hydroxymethyl)-7,8-dihydropterin <=> 6-Hydroxymethyl-7,8-dihydropterin diphosphate. ATP + 6-(Hydroxymethyl)-7,8-dihydropterin <=> AMP + 6-Hydroxymethyl-7,8-dihydropterin diphosphate (R03503, EC 2.7.6.3). Catalysed by 2-amino-4-hydroxy-6-hydroxymethyldihydropteridine diphosphokinase: CF65_01966.
(9) From the product of step 7: 6-(Hydroxymethyl)-7,8-dihydropterin <=> Dihydropteroate. 6-(Hydroxymethyl)-7,8-dihydropterin + 4-Aminobenzoate <=> Dihydropteroate + H2O (R03066, EC 2.5.1.15). Catalysed by dihydropteroate synthase: CF65_00635.
(10) From the product of step 8: 6-Hydroxymethyl-7,8-dihydropterin diphosphate <=> Dihydropteroate. 6-Hydroxymethyl-7,8-dihydropterin diphosphate + 4-Aminobenzoate <=> Diphosphate + Dihydropteroate (R03067, EC 2.5.1.15). Catalysed by dihydropteroate synthase: CF65_00635.
(11) Dihydropteroate <=> Dihydrofolate. ATP + Dihydropteroate + L-Glutamate <=> ADP + Orthophosphate + Dihydrofolate (R02237, EC 6.3.2.12, 6.3.2.17). Catalysed by dihydrofolate synthase / folylpolyglutamate synthase: CF65_02056.
(12) Dihydrofolate <=> Tetrahydrofolate. Tetrahydrofolate + NAD+ <=> Dihydrofolate + NADH + H+ (R00936, EC 1.5.1.3). Catalysed by dihydrofolate reductase: CF65_00292. Alternatively: Tetrahydrofolate + NADP+ <=> Dihydrofolate + NADPH + H+ (R00939, EC 1.5.1.3). Catalysed by dihydrofolate reductase: CF65_00292.

Pentose phosphate pathway (Pentose phosphate cycle) (module M00004, complete in this genome):
(1) beta-D-Glucose 6-phosphate <=> D-Glucono-1,5-lactone 6-phosphate. beta-D-Glucose 6-phosphate + NADP+ <=> D-Glucono-1,5-lactone 6-phosphate + NADPH + H+ (R02736, EC 1.1.1.363, 1.1.1.49). Catalysed by glucose-6-phosphate 1-dehydrogenase: CF65_01167. Alternatively: beta-D-Glucose 6-phosphate + NAD+ <=> D-Glucono-1,5-lactone 6-phosphate + NADH + H+ (R10907, EC 1.1.1.363). Catalysed by glucose-6-phosphate 1-dehydrogenase: CF65_01167.
(2) D-Glucono-1,5-lactone 6-phosphate <=> 6-Phospho-D-gluconate. D-Glucono-1,5-lactone 6-phosphate + H2O <=> 6-Phospho-D-gluconate (R02035, EC 3.1.1.31). Catalysed by 6-phosphogluconolactonase: CF65_01168.
(3) 6-Phospho-D-gluconate <=> D-Ribulose 5-phosphate. 6-Phospho-D-gluconate + NADP+ <=> D-Ribulose 5-phosphate + CO2 + NADPH + H+ (R01528, EC 1.1.1.44). Catalysed by 6-phosphogluconate dehydrogenase: CF65_01175. Alternatively: 6-Phospho-D-gluconate + NAD+ <=> D-Ribulose 5-phosphate + CO2 + NADH + H+ (R10221, EC 1.1.1.343). Catalysed by 6-phosphogluconate dehydrogenase: CF65_01175.
(4) D-Ribulose 5-phosphate <=> D-Xylulose 5-phosphate (R01529, EC 5.1.3.1). Catalysed by ribulose-phosphate 3-epimerase: CF65_01419.
(5) From the product of step 3: D-Ribulose 5-phosphate <=> D-Ribose 5-phosphate. D-Ribose 5-phosphate <=> D-Ribulose 5-phosphate (R01056, EC 5.3.1.6). Catalysed by ribose 5-phosphate isomerase A: CF65_02374.
(6) D-Ribose 5-phosphate + D-Xylulose 5-phosphate <=> Sedoheptulose 7-phosphate + D-Glyceraldehyde 3-phosphate. Sedoheptulose 7-phosphate + D-Glyceraldehyde 3-phosphate <=> D-Ribose 5-phosphate + D-Xylulose 5-phosphate (R01641, EC 2.2.1.1). Catalysed by transketolase: CF65_01563, CF65_02563, CF65_02565.
(7) Sedoheptulose 7-phosphate + D-Glyceraldehyde 3-phosphate <=> D-Erythrose 4-phosphate + D-Fructose 6-phosphate (R08575, EC 2.2.1.2). Catalysed by transaldolase: CF65_01564.
(8) D-Erythrose 4-phosphate + D-Xylulose 5-phosphate <=> D-Fructose 6-phosphate + D-Glyceraldehyde 3-phosphate. D-Fructose 6-phosphate + D-Glyceraldehyde 3-phosphate <=> D-Erythrose 4-phosphate + D-Xylulose 5-phosphate (R01067, EC 2.2.1.1). Catalysed by transketolase: CF65_01563, CF65_02563, CF65_02565.
(9) D-Fructose 6-phosphate <=> alpha-D-Glucose 6-phosphate. alpha-D-Glucose 6-phosphate <=> D-Fructose 6-phosphate (R13199, EC 5.3.1.9). Catalysed by glucose-6-phosphate isomerase: CF65_01624.
(10) alpha-D-Glucose 6-phosphate <=> beta-D-Glucose 6-phosphate (R02739, EC 5.1.3.15, 5.3.1.9). Catalysed by glucose-6-phosphate 1-epimerase: CF65_02602; glucose-6-phosphate isomerase: CF65_01624.

Heme biosynthesis, plants and bacteria, glutamate => heme (module M00121, complete in this genome):
(1) L-Glutamate <=> L-Glutamyl-tRNA(Glu). tRNA(Glu) + L-Glutamate + ATP <=> L-Glutamyl-tRNA(Glu) + Diphosphate + AMP (R05578, EC 6.1.1.17). Catalysed by glutamyl-tRNA synthetase: CF65_00214.
(2) L-Glutamyl-tRNA(Glu) <=> (S)-4-Amino-5-oxopentanoate. L-Glutamyl-tRNA(Glu) + NADPH + H+ <=> (S)-4-Amino-5-oxopentanoate + tRNA(Glu) + NADP+ (R04109, EC 1.2.1.70). Catalysed by glutamyl-tRNA reductase: CF65_01879.
(3) (S)-4-Amino-5-oxopentanoate <=> 5-Aminolevulinate. 5-Aminolevulinate <=> (S)-4-Amino-5-oxopentanoate (R02272, EC 5.4.3.8). Catalysed by glutamate-1-semialdehyde 2,1-aminomutase: CF65_02425.
(4) 5-Aminolevulinate <=> Porphobilinogen. 2 5-Aminolevulinate <=> Porphobilinogen + 2 H2O (R00036, EC 4.2.1.24). Catalysed by porphobilinogen synthase: CF65_01151.
(5) Porphobilinogen <=> Hydroxymethylbilane. 4 Porphobilinogen + H2O <=> Hydroxymethylbilane + 4 Ammonia (R00084, EC 2.5.1.61). Catalysed by hydroxymethylbilane synthase: CF65_00957.
(6) Hydroxymethylbilane <=> Uroporphyrinogen III. Hydroxymethylbilane <=> Uroporphyrinogen III + H2O (R03165, EC 4.2.1.75). Catalysed by uroporphyrinogen-III synthase: CF65_00954.
(7) Uroporphyrinogen III <=> Coproporphyrinogen III. Uroporphyrinogen III <=> Coproporphyrinogen III + 4 CO2 (R03197, EC 4.1.1.37). Catalysed by uroporphyrinogen decarboxylase: CF65_00970.
(8) Coproporphyrinogen III <=> Protoporphyrinogen IX. Coproporphyrinogen III + 2 S-Adenosyl-L-methionine <=> Protoporphyrinogen IX + 2 CO2 + 2 L-Methionine + 2 5'-Deoxyadenosine (R06895, EC 1.3.98.3). Catalysed by oxygen-independent coproporphyrinogen III oxidase: CF65_00194.
(9) Protoporphyrinogen IX <=> Protoporphyrin. Protoporphyrinogen IX + 3 Quinone <=> Protoporphyrin + 3 Hydroquinone (R09489, EC 1.3.5.3). Catalysed by menaquinone-dependent protoporphyrinogen oxidase: CF65_01259.
(10) Protoporphyrin <=> Heme. Protoporphyrin + Fe2+ <=> Heme + 2 H+ (R00310, EC 4.98.1.1). Catalysed by protoporphyrin/coproporphyrin ferrochelatase: CF65_02461.

Pimeloyl-ACP biosynthesis, BioC-BioH pathway, malonyl-ACP => pimeloyl-ACP (module M00572, complete in this genome):
(1) Malonyl-[acyl-carrier protein] <=> Malonyl-[acp] methyl ester. S-Adenosyl-L-methionine + Malonyl-[acyl-carrier protein] <=> S-Adenosyl-L-homocysteine + Malonyl-[acp] methyl ester (R09543, EC 2.1.1.197). Catalysed by malonyl-CoA O-methyltransferase: CF65_00277.
(2) Malonyl-[acp] methyl ester <=> 3-Ketoglutaryl-[acp] methyl ester. Malonyl-[acp] methyl ester + Malonyl-[acyl-carrier protein] <=> 3-Ketoglutaryl-[acp] methyl ester + CO2 + Acyl-carrier protein (R10115, EC 2.3.1.179, 2.3.1.41). Catalysed by 3-oxoacyl-[acyl-carrier-protein] synthase I: CF65_00759, CF65_01182; 3-oxoacyl-[acyl-carrier-protein] synthase II: CF65_01177.
(3) 3-Ketoglutaryl-[acp] methyl ester <=> 3-Hydroxyglutaryl-[acp] methyl ester. 3-Ketoglutaryl-[acp] methyl ester + NADPH + H+ <=> 3-Hydroxyglutaryl-[acp] methyl ester + NADP+ (R10116, EC 1.1.1.100). Catalysed by 3-oxoacyl-[acyl-carrier protein] reductase: CF65_00269, CF65_01179.
(4) 3-Hydroxyglutaryl-[acp] methyl ester <=> Enoylglutaryl-[acp] methyl ester. 3-Hydroxyglutaryl-[acp] methyl ester <=> Enoylglutaryl-[acp] methyl ester + H2O (R10117, EC 4.2.1.59). Catalysed by 3-hydroxyacyl-[acyl-carrier-protein] dehydratase: CF65_00611.
(5) Enoylglutaryl-[acp] methyl ester <=> Glutaryl-[acp] methyl ester. Enoylglutaryl-[acp] methyl ester + NADPH + H+ <=> Glutaryl-[acp] methyl ester + NADP+ (R10118, EC 1.3.1.10). Catalysed by enoyl-[acyl-carrier protein] reductase I: CF65_01738.
(6) Glutaryl-[acp] methyl ester <=> 3-Ketopimeloyl-[acp] methyl ester. Glutaryl-[acp] methyl ester + Malonyl-[acyl-carrier protein] <=> 3-Ketopimeloyl-[acp] methyl ester + CO2 + Acyl-carrier protein (R10119, EC 2.3.1.179, 2.3.1.41). Catalysed by 3-oxoacyl-[acyl-carrier-protein] synthase I: CF65_00759, CF65_01182; 3-oxoacyl-[acyl-carrier-protein] synthase II: CF65_01177.
(7) 3-Ketopimeloyl-[acp] methyl ester <=> 3-Hydroxypimeloyl-[acp] methyl ester. 3-Ketopimeloyl-[acp] methyl ester + NADPH + H+ <=> 3-Hydroxypimeloyl-[acp] methyl ester + NADP+ (R10120, EC 1.1.1.100). Catalysed by 3-oxoacyl-[acyl-carrier protein] reductase: CF65_00269, CF65_01179.
(8) 3-Hydroxypimeloyl-[acp] methyl ester <=> Enoylpimeloyl-[acp] methyl ester. 3-Hydroxypimeloyl-[acp] methyl ester <=> Enoylpimeloyl-[acp] methyl ester + H2O (R10121, EC 4.2.1.59). Catalysed by 3-hydroxyacyl-[acyl-carrier-protein] dehydratase: CF65_00611.
(9) Enoylpimeloyl-[acp] methyl ester <=> Pimeloyl-[acyl-carrier protein] methyl ester. Enoylpimeloyl-[acp] methyl ester + NADPH + H+ <=> Pimeloyl-[acyl-carrier protein] methyl ester + NADP+ (R10122, EC 1.3.1.10). Catalysed by enoyl-[acyl-carrier protein] reductase I: CF65_01738.
(10) Pimeloyl-[acyl-carrier protein] methyl ester <=> Pimeloyl-[acyl-carrier protein]. Pimeloyl-[acyl-carrier protein] methyl ester + H2O <=> Pimeloyl-[acyl-carrier protein] + Methanol (R09725, EC 3.1.1.85). Catalysed by pimeloyl-[acyl-carrier protein] methyl ester esterase: CF65_00278.

Riboflavin biosynthesis, plants and bacteria, GTP => riboflavin/FMN/FAD (module M00125, complete in this genome):
(1) GTP <=> 2,5-Diamino-6-(5-phospho-D-ribosylamino)pyrimidin-4(3H)-one. GTP + 4 H2O <=> Formate + 2,5-Diamino-6-(5-phospho-D-ribosylamino)pyrimidin-4(3H)-one + 2 Orthophosphate (R00425, EC 3.5.4.25). Catalysed by GTP cyclohydrolase II: CF65_02619.
(2) 2,5-Diamino-6-(5-phospho-D-ribosylamino)pyrimidin-4(3H)-one <=> 5-Amino-6-(5'-phosphoribosylamino)uracil. 2,5-Diamino-6-(5-phospho-D-ribosylamino)pyrimidin-4(3H)-one + H2O <=> 5-Amino-6-(5'-phosphoribosylamino)uracil + Ammonia (R03459, EC 3.5.4.26). Catalysed by diaminohydroxyphosphoribosylaminopyrimidine deaminase / 5-amino-6-(5-phosphoribosylamino)uracil reductase: CF65_01790.
(3) 5-Amino-6-(5'-phosphoribosylamino)uracil <=> 5-Amino-6-(5'-phospho-D-ribitylamino)uracil. 5-Amino-6-(5'-phospho-D-ribitylamino)uracil + NADP+ <=> 5-Amino-6-(5'-phosphoribosylamino)uracil + NADPH + H+ (R03458, EC 1.1.1.193). Catalysed by diaminohydroxyphosphoribosylaminopyrimidine deaminase / 5-amino-6-(5-phosphoribosylamino)uracil reductase: CF65_01790.
(4) 5-Amino-6-(5'-phospho-D-ribitylamino)uracil <=> 5-Amino-6-(1-D-ribitylamino)uracil. 5-Amino-6-(5'-phospho-D-ribitylamino)uracil + H2O <=> 5-Amino-6-(1-D-ribitylamino)uracil + Orthophosphate (R07280, EC 3.1.3.104). Catalysed by FMN hydrolase / 5-amino-6-(5-phospho-D-ribitylamino)uracil phosphatase: CF65_01201.
(5) New starting compound: D-Ribulose 5-phosphate <=> L-3,4-Dihydroxybutan-2-one 4-phosphate. D-Ribulose 5-phosphate <=> L-3,4-Dihydroxybutan-2-one 4-phosphate + Formate (R07281, EC 4.1.99.12). Catalysed by 3,4-dihydroxy 2-butanone 4-phosphate synthase: CF65_00471.
(6) 5-Amino-6-(1-D-ribitylamino)uracil + L-3,4-Dihydroxybutan-2-one 4-phosphate <=> 6,7-Dimethyl-8-(D-ribityl)lumazine. 5-Amino-6-(1-D-ribitylamino)uracil + L-3,4-Dihydroxybutan-2-one 4-phosphate <=> 6,7-Dimethyl-8-(D-ribityl)lumazine + 2 H2O + Orthophosphate (R04457, EC 2.5.1.78). Catalysed by 6,7-dimethyl-8-ribityllumazine synthase: CF65_01625.
(7) 6,7-Dimethyl-8-(D-ribityl)lumazine <=> Riboflavin. 2 6,7-Dimethyl-8-(D-ribityl)lumazine <=> Riboflavin + 5-Amino-6-(1-D-ribitylamino)uracil (R00066, EC 2.5.1.9). Catalysed by riboflavin synthase: CF65_01673.
(8) Riboflavin <=> FMN. ATP + Riboflavin <=> ADP + FMN (R00549, EC 2.7.1.26). Catalysed by riboflavin kinase / FMN adenylyltransferase: CF65_02947.
(9) FMN <=> FAD. ATP + FMN <=> Diphosphate + FAD (R00161, EC 2.7.7.2). Catalysed by riboflavin kinase / FMN adenylyltransferase: CF65_02947.

KDO2-lipid A biosynthesis, Raetz pathway, LpxL-LpxM type (module M00060, complete in this genome):
(1) UDP-N-acetyl-alpha-D-glucosamine <=> UDP-3-O-(3-hydroxytetradecanoyl)-N-acetylglucosamine. (3R)-3-Hydroxytetradecanoyl-[acyl-carrier protein] + UDP-N-acetyl-alpha-D-glucosamine <=> Acyl-carrier protein + UDP-3-O-(3-hydroxytetradecanoyl)-N-acetylglucosamine (R04567, EC 2.3.1.129). Catalysed by UDP-N-acetylglucosamine acyltransferase: CF65_00612.
(2) UDP-3-O-(3-hydroxytetradecanoyl)-N-acetylglucosamine <=> UDP-3-O-(3-hydroxytetradecanoyl)-D-glucosamine. UDP-3-O-(3-hydroxytetradecanoyl)-N-acetylglucosamine + H2O <=> UDP-3-O-(3-hydroxytetradecanoyl)-D-glucosamine + Acetate (R04587, EC 3.5.1.108). Catalysed by UDP-3-O-[3-hydroxymyristoyl] N-acetylglucosamine deacetylase: CF65_00826.
(3) UDP-3-O-(3-hydroxytetradecanoyl)-D-glucosamine <=> UDP-2,3-bis(3-hydroxytetradecanoyl)glucosamine. UDP-3-O-(3-hydroxytetradecanoyl)-D-glucosamine + (3R)-3-Hydroxytetradecanoyl-[acyl-carrier protein] <=> UDP-2,3-bis(3-hydroxytetradecanoyl)glucosamine + Acyl-carrier protein (R04550, EC 2.3.1.191). Catalysed by UDP-3-O-[3-hydroxymyristoyl] glucosamine N-acyltransferase: CF65_00610.
(4) UDP-2,3-bis(3-hydroxytetradecanoyl)glucosamine <=> Lipid X. UDP-2,3-bis(3-hydroxytetradecanoyl)glucosamine + H2O <=> UMP + Lipid X (R04549, EC 3.6.1.54). Catalysed by UDP-2,3-diacylglucosamine hydrolase: CF65_02976.
(5) UDP-2,3-bis(3-hydroxytetradecanoyl)glucosamine + Lipid X <=> Lipid A disaccharide. UDP-2,3-bis(3-hydroxytetradecanoyl)glucosamine + Lipid X <=> UDP + Lipid A disaccharide (R04606, EC 2.4.1.182). Catalysed by lipid-A-disaccharide synthase: CF65_00613.
(6) Lipid A disaccharide <=> 2,3,2'3'-Tetrakis(3-hydroxytetradecanoyl)-D-glucosaminyl-1,6-beta-D-glucosamine 1,4'-bisphosphate. ATP + Lipid A disaccharide <=> ADP + 2,3,2'3'-Tetrakis(3-hydroxytetradecanoyl)-D-glucosaminyl-1,6-beta-D-glucosamine 1,4'-bisphosphate (R04657, EC 2.7.1.130). Catalysed by tetraacyldisaccharide 4'-kinase: CF65_01959.
(7) 2,3,2'3'-Tetrakis(3-hydroxytetradecanoyl)-D-glucosaminyl-1,6-beta-D-glucosamine 1,4'-bisphosphate <=> 3-Deoxy-D-manno-octulosonyl-lipid IV(A). 2,3,2'3'-Tetrakis(3-hydroxytetradecanoyl)-D-glucosaminyl-1,6-beta-D-glucosamine 1,4'-bisphosphate + CMP-3-deoxy-D-manno-octulosonate <=> 3-Deoxy-D-manno-octulosonyl-lipid IV(A) + CMP (R04658, EC 2.4.99.12). Catalysed by 3-deoxy-D-manno-octulosonic-acid transferase: CF65_01401.
(8) 3-Deoxy-D-manno-octulosonyl-lipid IV(A) <=> KDO2-lipid IVA. 3-Deoxy-D-manno-octulosonyl-lipid IV(A) + CMP-3-deoxy-D-manno-octulosonate <=> KDO2-lipid IVA + CMP (R05074, EC 2.4.99.13). Catalysed by 3-deoxy-D-manno-octulosonic-acid transferase: CF65_01401.
(9) KDO2-lipid IVA <=> Lauroyl-KDO2-lipid IV(A). Dodecanoyl-[acyl-carrier protein] + KDO2-lipid IVA <=> Lauroyl-KDO2-lipid IV(A) + Acyl-carrier protein (R05146, EC 2.3.1.241). Catalysed by Kdo2-lipid IVA lauroyltransferase/acyltransferase: CF65_02586.
(10) Lauroyl-KDO2-lipid IV(A) <=> KDO2-lipid A. Reaction R05075. No gene is listed for this step.

Methionine biosynthesis, aspartate => homoserine => methionine (module M00017, complete in this genome):
(1) L-Aspartate <=> 4-Phospho-L-aspartate. ATP + L-Aspartate <=> ADP + 4-Phospho-L-aspartate (R00480, EC 2.7.2.4). Catalysed by bifunctional aspartokinase / homoserine dehydrogenase 1: CF65_02357.
(2) 4-Phospho-L-aspartate <=> L-Aspartate 4-semialdehyde. L-Aspartate 4-semialdehyde + Orthophosphate + NADP+ <=> 4-Phospho-L-aspartate + NADPH + H+ (R02291, EC 1.2.1.11). Catalysed by aspartate-semialdehyde dehydrogenase: CF65_01215.
(3) L-Aspartate 4-semialdehyde <=> L-Homoserine. L-Homoserine + NAD+ <=> L-Aspartate 4-semialdehyde + NADH + H+ (R01773, EC 1.1.1.3). Catalysed by bifunctional aspartokinase / homoserine dehydrogenase 1: CF65_02357. Alternatively: L-Homoserine + NADP+ <=> L-Aspartate 4-semialdehyde + NADPH + H+ (R01775, EC 1.1.1.3). Catalysed by bifunctional aspartokinase / homoserine dehydrogenase 1: CF65_02357.
(4) L-Homoserine <=> O-Succinyl-L-homoserine. Succinyl-CoA + L-Homoserine <=> CoA + O-Succinyl-L-homoserine (R01777, EC 2.3.1.46). Catalysed by homoserine O-acetyltransferase/O-succinyltransferase: CF65_02004.
(5) O-Succinyl-L-homoserine <=> L-Cystathionine. O-Succinyl-L-homoserine + L-Cysteine <=> L-Cystathionine + Succinate (R03260, EC 2.5.1.48). Catalysed by cystathionine gamma-synthase: CF65_02917.
(6) From the product of step 3: L-Homoserine <=> O-Phospho-L-homoserine. ATP + L-Homoserine <=> ADP + O-Phospho-L-homoserine (R01771, EC 2.7.1.39). Catalysed by homoserine kinase: CF65_02358.
(7) O-Phospho-L-homoserine <=> L-Cystathionine. Reaction R13363. No gene is listed for this step.
(8) L-Cystathionine <=> L-Homocysteine. L-Cystathionine + H2O <=> L-Homocysteine + Ammonia + Pyruvate (R01286, EC 4.4.1.13). Catalysed by cysteine-S-conjugate beta-lyase: CF65_00662; cysteine-S-conjugate beta-lyase: CF65_01458.
(9) L-Homocysteine <=> L-Methionine. 5-Methyltetrahydropteroyltri-L-glutamate + L-Homocysteine <=> Tetrahydropteroyltri-L-glutamate + L-Methionine (R04405, EC 2.1.1.14). Catalysed by 5-methyltetrahydropteroyltriglutamate--homocysteine methyltransferase: CF65_02540.

Deoxyribonucleotide biosynthesis, ADP/GDP/CDP/UDP => dATP/dGTP/dCTP/dUTP (module M00053, complete in this genome):
(1) ADP <=> dADP. dADP + Thioredoxin disulfide + H2O <=> Thioredoxin + ADP (R02017, EC 1.17.4.1). Catalysed by ribonucleoside-diphosphate reductase alpha chain: CF65_01637, CF65_02210; ribonucleoside-diphosphate reductase beta chain: CF65_01635, CF65_02212.
(2) dADP <=> dATP. ATP + dADP <=> ADP + dATP (R01137, EC 2.7.4.6). Catalysed by nucleoside-diphosphate kinase: CF65_00722.
(3) New starting compound: GDP <=> dGDP. dGDP + Thioredoxin disulfide + H2O <=> GDP + Thioredoxin (R02019, EC 1.17.4.1). Catalysed by ribonucleoside-diphosphate reductase alpha chain: CF65_01637, CF65_02210; ribonucleoside-diphosphate reductase beta chain: CF65_01635, CF65_02212.
(4) dGDP <=> dGTP. ATP + dGDP <=> ADP + dGTP (R01857, EC 2.7.4.6). Catalysed by nucleoside-diphosphate kinase: CF65_00722.
(5) New starting compound: CDP <=> dCDP. dCDP + Thioredoxin disulfide + H2O <=> Thioredoxin + CDP (R02024, EC 1.17.4.1). Catalysed by ribonucleoside-diphosphate reductase alpha chain: CF65_01637, CF65_02210; ribonucleoside-diphosphate reductase beta chain: CF65_01635, CF65_02212.
(6) dCDP <=> dCTP. ATP + dCDP <=> ADP + dCTP (R02326, EC 2.7.4.6). Catalysed by nucleoside-diphosphate kinase: CF65_00722.
(7) New starting compound: UDP <=> dUDP. dUDP + Thioredoxin disulfide + H2O <=> Thioredoxin + UDP (R02018, EC 1.17.4.1). Catalysed by ribonucleoside-diphosphate reductase alpha chain: CF65_01637, CF65_02210; ribonucleoside-diphosphate reductase beta chain: CF65_01635, CF65_02212.
(8) dUDP <=> dUTP. ATP + dUDP <=> ADP + dUTP (R02331, EC 2.7.4.6). Catalysed by nucleoside-diphosphate kinase: CF65_00722.

Gluconeogenesis, oxaloacetate => fructose-6P (module M00003, complete in this genome):
(1) Oxaloacetate <=> Phosphoenolpyruvate. ATP + Oxaloacetate <=> ADP + Phosphoenolpyruvate + CO2 (R00341, EC 4.1.1.49). Catalysed by phosphoenolpyruvate carboxykinase (ATP): CF65_00964.
(2) Phosphoenolpyruvate <=> 2-Phospho-D-glycerate. 2-Phospho-D-glycerate <=> Phosphoenolpyruvate + H2O (R00658, EC 4.2.1.11). Catalysed by enolase 1/2/3: CF65_01020.
(3) 2-Phospho-D-glycerate <=> 3-Phospho-D-glycerate (R01518, EC 5.4.2.11). Catalysed by 2,3-bisphosphoglycerate-dependent phosphoglycerate mutase: CF65_00453.
